Folate biosynthesis in Prochlorococcus marinus subsp. pastoris str. CCMP1986
Subsystem of Model Exported from COBRA Toolbox (segrelab/Prochlorococcus_Model), a genome-scale metabolic model of Prochlorococcus marinus subsp. pastoris str. CCMP1986. It holds 19 reactions and 13 genes.

- H2O + GTP → Formate + 7_8-Dihydroneopterin 3-triphosphate in the cytoplasm. GTP 7,8-8,9-dihydrolase, encoded by COBRAProtein204.
- 3 H2O + 7_8-Dihydroneopterin 3-triphosphate → 3 Orthophosphate + 2-Amino-4-hydroxy-6-(D-erythro-1 2 3-trihydroxypropyl)-7 8-dihydropteridine in the cytoplasm. 2-Amino-4-hydroxy-6-(erythro-1,2,3-trihydroxypropyl) dihydropteridine triphosphate phosphohydrolase, no gene assigned.
- 2-Amino-4-hydroxy-6-(D-erythro-1 2 3-trihydroxypropyl)-7 8-dihydropteridine → Glycolaldehyde + 2-Amino-4-hydroxy-6-hydroxymethyl-7_8-dihydropteridine in the cytoplasm. 2-amino-4-hydroxy-6-(D-erythro-1,2,3-trihydroxypropyl)-7,8-dihydropteridine glycolaldehyde-lyase, encoded by COBRAProtein304 and COBRAProtein116 and COBRAProtein228.
- 4-Aminobenzoate + 2-Amino-4-hydroxy-6-hydroxymethyl-7_8-dihydropteridine → H2O + Dihydropteroate in the cytoplasm. 2-amino-4-hydroxy-6-hydroxymethyl-7,8-dihydropteridine:4-aminobenzoate 2-amino-4-hydroxydihydropteridine-6-methenyltransferase, encoded by COBRAProtein304 and COBRAProtein116 and COBRAProtein228.
- ATP + L-Glutamate + Dihydropteroate → ADP + Orthophosphate + Dihydrofolate in the cytoplasm. 7,8-dihydropteroate:L-glutamate ligase, encoded by COBRAProtein439.
- ATP + 2-Amino-4-hydroxy-6-hydroxymethyl-7_8-dihydropteridine → AMP + 2-Amino-7_8-dihydro-4-hydroxy-6-(diphosphooxymethyl)pteridine in the cytoplasm. ATP:2-amino-4-hydroxy-6-hydroxymethyl-7,8-dihydropteridine 6-pyrophosphotransferase, encoded by COBRAProtein304 and COBRAProtein116 and COBRAProtein228.
- 4-Aminobenzoate + 2-Amino-7_8-dihydro-4-hydroxy-6-(diphosphooxymethyl)pteridine → Diphosphate + Dihydropteroate in the cytoplasm. 2-amino-4-hydroxy-6-hydroxymethyl-7,8-dihydropteridine-diphosphate:4-aminobenzoate 2-amino-4-hydroxydihydropteridine-6-methenyltransferase, encoded by COBRAProtein304.
- H2O + 7_8-Dihydroneopterin 3-triphosphate → Acetaldehyde + Triphosphate + 6-Carboxy-5 6 7 8-tetrahydropterin in the cytoplasm. 7,8-dihydroneopterin 3-triphosphate acetaldehyde-lyase, encoded by COBRAProtein33 and COBRAProtein223.
- 6-Carboxy-5 6 7 8-tetrahydropterin → Ammonia + 7-Carboxy-7-carbaguanine in the cytoplasm. 6-carboxy-5,6,7,8-tetrahydropterin ammonia-lyase, encoded by COBRAProtein555.
- ATP + Ammonia + 7-Carboxy-7-carbaguanine → H2O + ADP + Orthophosphate + 7-Cyano-7-carbaguanine in the cytoplasm. 7-carboxy-7-carbaguanine:ammonia ligase (ADP-forming), encoded by COBRAProtein556.
- 2 NADPH + 2 H+ + 7-Cyano-7-carbaguanine → 2 NADP+ + 7-Aminomethyl-7-carbaguanine in the cytoplasm. queuine:NADP+ oxidoreductase, encoded by COBRAProtein481.
- H2O + GTP → Formamidopyrimidine nucleoside triphosphate in the cytoplasm. GTP 8,9-hydrolase, encoded by COBRAProtein204.
- H2O + Formamidopyrimidine nucleoside triphosphate → Formate + 2_5-Diaminopyrimidine nucleoside triphosphate in the cytoplasm. formamidopyrimidine nucleoside triphosphate amidohydrolase, encoded by COBRAProtein204.
- 2_5-Diaminopyrimidine nucleoside triphosphate → 2 5-Diamino-6-(5-triphosphoryl-3 4-trihydroxy-2-oxopentyl)-amino-4-oxopyrimidine in the cytoplasm. 2,5-diaminopyrimidine nucleoside triphosphate mutase, encoded by COBRAProtein204.
- 2 5-Diamino-6-(5-triphosphoryl-3 4-trihydroxy-2-oxopentyl)-amino-4-oxopyrimidine → H2O + 7_8-Dihydroneopterin 3-triphosphate in the cytoplasm. 2-amino-4-hydroxy-6-(erythro-1,2,3-trihydroxypropyl) dihydropteridine triphosphate hydrolase, encoded by COBRAProtein204.
- L-Glutamine + Chorismate → L-Glutamate + 4-Amino-4-deoxychorismate in the cytoplasm. chorismate:L-glutamine aminotransferase, encoded by COBRAProtein72 and COBRAProtein557 and COBRAProtein558.
- 4-Amino-4-deoxychorismate → Pyruvate + 4-Aminobenzoate in the cytoplasm. 4-amino-4-deoxychorismate pyruvate-lyase, encoded by COBRAProtein72 and COBRAProtein557 and COBRAProtein558.
- ATP + L-Glutamate + Tetrahydrofolate → ADP + Orthophosphate + THF-L-glutamate in the cytoplasm. Tetrahydrofolate:L-glutamate gamma-ligase, encoded by COBRAProtein439.
- ATP + L-Glutamate + THF-L-glutamate → ADP + Orthophosphate + THF-polyglutamate in the cytoplasm. tetrahydropteroyl-gamma-polyglutamate:L-glutamate gamma-ligase, encoded by COBRAProtein439.

Genes: COBRAProtein204, COBRAProtein439, COBRAProtein72, COBRAProtein557, COBRAProtein558, COBRAProtein304, COBRAProtein116, COBRAProtein228, COBRAProtein481, COBRAProtein33, COBRAProtein223, COBRAProtein556, COBRAProtein555